Gut microbiome atlas model msp_0387: Transport
Organism: Firmicutes bacterium CAG:882 (metagenomic species pangenome msp_0387)
163 reactions.
The model file names no subsystems; reactions are grouped by the subsystem or pathway that their identifiers have in BiGG, VMH, KEGG or MetaCyc, so a group may be only a fragment of its pathway.

- Cl- [boundary] <=> Cl- [cytosol]. t_Cl, no gene assigned.
- Sulfate [boundary] <=> Sulfate [cytosol]. t_Sulfate, no gene assigned.
- Cu2+ [boundary] <=> Cu2+ [cytosol]. t_Cu2+, no gene assigned.
- Mg [boundary] <=> Mg [cytosol]. t_Mg, no gene assigned.
- Ca2+ [boundary] <=> Ca2+ [cytosol]. t_Ca2+, no gene assigned.
- NH3 [boundary] <=> NH3 [cytosol]. t_NH3, no gene assigned.
- H2O [boundary] <=> H2O [cytosol]. t_H2O, no gene assigned.
- Biomass [boundary] <=> Biomass [cytosol]. t_Biomass, no gene assigned.
- D-Lactate [boundary] <=> D-Lactate [cytosol]. t_D-Lactate, no gene assigned.
- Ethanol [boundary] <=> Ethanol [cytosol]. t_Ethanol, no gene assigned.
- Formate [boundary] <=> Formate [cytosol]. t_Formate, no gene assigned.
- L-Lactate [boundary] <=> L-Lactate [cytosol]. t_L-Lactate, no gene assigned.
- Nitrite [boundary] <=> Nitrite [cytosol]. t_Nitrite, no gene assigned.
- Phosphate [boundary] <=> Phosphate [cytosol]. t_Phosphate, no gene assigned.
- Propionate [boundary] <=> Propionate [cytosol]. t_Propionate, no gene assigned.
- O2 [boundary] <=> O2 [cytosol]. t_O2, no gene assigned.
- D-Glucose [boundary] <=> D-Glucose [cytosol]. t_D-Glucose, no gene assigned.
- CO2 [boundary] <=> CO2 [cytosol]. t_CO2, no gene assigned.
- Acetate [boundary] <=> Acetate [cytosol]. t_Acetate, no gene assigned.
- Succinate [boundary] <=> Succinate [cytosol]. t_Succinate, no gene assigned.
- (S,S)-2,3-Butanediol [boundary] <=> (S,S)-2,3-Butanediol [cytosol]. t_(S,S)-2,3-Butanediol, no gene assigned.
- H2S [boundary] <=> H2S [cytosol]. t_H2S, no gene assigned.
- Fe2+ [boundary] <=> Fe2+ [cytosol]. t_Fe2, no gene assigned.
- fe3 [boundary] <=> fe3 [cytosol]. t_fe3, no gene assigned.
- Acetaldehyde [boundary] <=> Acetaldehyde [cytosol]. t_Acetaldehyde, no gene assigned.
- Adenosine [boundary] <=> Adenosine [cytosol]. t_Adenosine, no gene assigned.
- AMP [boundary] <=> AMP [cytosol]. t_AMP, no gene assigned.
- Amylotriose [boundary] <=> Amylotriose [cytosol]. t_Amylotriose, no gene assigned.
- BIOT [boundary] <=> BIOT [cytosol]. t_BIOT, no gene assigned.
- Choline [boundary] <=> Choline [cytosol]. t_Choline, no gene assigned.
- Cytidine [boundary] <=> Cytidine [cytosol]. t_Cytidine, no gene assigned.
- Cytosine [boundary] <=> Cytosine [cytosol]. t_Cytosine, no gene assigned.
- D-Alanine [boundary] <=> D-Alanine [cytosol]. t_DAlanine, no gene assigned.
- Deoxyadenosine [boundary] <=> Deoxyadenosine [cytosol]. t_Deoxyadenosine, no gene assigned.
- Deoxycytidine [boundary] <=> Deoxycytidine [cytosol]. t_Deoxycytidine, no gene assigned.
- Deoxyguanosine [boundary] <=> Deoxyguanosine [cytosol]. t_Deoxyguanosine, no gene assigned.
- Deoxyinosine [boundary] <=> Deoxyinosine [cytosol]. t_Deoxyinosine, no gene assigned.
- Deoxyuridine [boundary] <=> Deoxyuridine [cytosol]. t_Deoxyuridine, no gene assigned.
- D-Ribose [boundary] <=> D-Ribose [cytosol]. t_DRibose, no gene assigned.
- D-Serine [boundary] <=> D-Serine [cytosol]. t_DSerine, no gene assigned.
- Glycerol [boundary] <=> Glycerol [cytosol]. t_Glycerol, no gene assigned.
- GSH [boundary] <=> GSH [cytosol]. t_GSH, no gene assigned.
- Guanine [boundary] <=> Guanine [cytosol]. t_Guanine, no gene assigned.
- H2S2O3 [boundary] <=> H2S2O3 [cytosol]. t_H2S2O3, no gene assigned.
- Heme [boundary] <=> Heme [cytosol]. t_Heme, no gene assigned.
- Homocysteine [boundary] <=> Homocysteine [cytosol]. t_Homocysteine, no gene assigned.
- HYXN [boundary] <=> HYXN [cytosol]. t_HYXN, no gene assigned.
- Inosine [boundary] <=> Inosine [cytosol]. t_Inosine, no gene assigned.
- LACT [boundary] <=> LACT [cytosol]. t_LACT, no gene assigned.
- L-Alanine [boundary] <=> L-Alanine [cytosol]. t_LAlanine, no gene assigned.
- L-Arabinose [boundary] <=> L-Arabinose [cytosol]. t_LArabinose, no gene assigned.
- L-Arginine [boundary] <=> L-Arginine [cytosol]. t_LArginine, no gene assigned.
- L-Asparagine [boundary] <=> L-Asparagine [cytosol]. t_LAsparagine, no gene assigned.
- L-Aspartate [boundary] <=> L-Aspartate [cytosol]. t_LAspartate, no gene assigned.
- L-Cysteine [boundary] <=> L-Cysteine [cytosol]. t_LCysteine, no gene assigned.
- L-Glutamate [boundary] <=> L-Glutamate [cytosol]. t_LGlutamate, no gene assigned.
- L-Glutamine [boundary] <=> L-Glutamine [cytosol]. t_LGlutamine, no gene assigned.
- L-Histidine [boundary] <=> L-Histidine [cytosol]. t_LHistidine, no gene assigned.
- L-Inositol [boundary] <=> L-Inositol [cytosol]. t_LInositol, no gene assigned.
- L-Isoleucine [boundary] <=> L-Isoleucine [cytosol]. t_LIsoleucine, no gene assigned.
- L-Leucine [boundary] <=> L-Leucine [cytosol]. t_LLeucine, no gene assigned.
- L-Lysine [boundary] <=> L-Lysine [cytosol]. t_LLysine, no gene assigned.
- L-Methionine [boundary] <=> L-Methionine [cytosol]. t_LMethionine, no gene assigned.
- L-Phenylalanine [boundary] <=> L-Phenylalanine [cytosol]. t_LPhenylalanine, no gene assigned.
- L-Threonine [boundary] <=> L-Threonine [cytosol]. t_LThreonine, no gene assigned.
- L-Tryptophan [boundary] <=> L-Tryptophan [cytosol]. t_LTryptophan, no gene assigned.
- L-Tyrosine [boundary] <=> L-Tyrosine [cytosol]. t_LTyrosine, no gene assigned.
- L-Valine [boundary] <=> L-Valine [cytosol]. t_LValine, no gene assigned.
- Maltose [boundary] <=> Maltose [cytosol]. t_Maltose, no gene assigned.
- Niacin [boundary] <=> Niacin [cytosol]. t_Niacin, no gene assigned.
- Ornithine [boundary] <=> Ornithine [cytosol]. t_Ornithine, no gene assigned.
- PPi [boundary] <=> PPi [cytosol]. t_PPi, no gene assigned.
- Pyridoxol [boundary] <=> Pyridoxol [cytosol]. t_Pyridoxol, no gene assigned.
- XAN [boundary] <=> XAN [cytosol]. t_XAN, no gene assigned.
- 5'-Deoxyadenosine [boundary] <=> 5'-Deoxyadenosine [cytosol]. t_5Deoxyadenosine, no gene assigned.
- Acetoacetate [boundary] <=> Acetoacetate [cytosol]. t_Acetoacetate, no gene assigned.
- Calomide [boundary] <=> Calomide [cytosol]. t_Calomide, no gene assigned.
- Cbl [boundary] <=> Cbl [cytosol]. t_Cbl, no gene assigned.
- Citrate [boundary] <=> Citrate [cytosol]. t_Citrate, no gene assigned.
- Cys-Gly [boundary] <=> Cys-Gly [cytosol]. t_CysGly, no gene assigned.
- Dulcose [boundary] <=> Dulcose [cytosol]. t_Dulcose, no gene assigned.
- Glycine [boundary] <=> Glycine [cytosol]. t_Glycine, no gene assigned.
- Glycolaldehyde [boundary] <=> Glycolaldehyde [cytosol]. t_Glycolaldehyde, no gene assigned.
- L-Proline [boundary] <=> L-Proline [cytosol]. t_LProline, no gene assigned.
- Maltohexaose [boundary] <=> Maltohexaose [cytosol]. t_Maltohexaose, no gene assigned.
- Methanol [boundary] <=> Methanol [cytosol]. t_Methanol, no gene assigned.
- N-Acetyl-D-glucosamine [boundary] <=> N-Acetyl-D-glucosamine [cytosol]. t_NAcetylDglucosamine, no gene assigned.
- PM [boundary] <=> PM [cytosol]. t_PM, no gene assigned.
- Putrescine [boundary] <=> Putrescine [cytosol]. t_Putrescine, no gene assigned.
- Pyridoxal [boundary] <=> Pyridoxal [cytosol]. t_Pyridoxal, no gene assigned.
- Riboflavin [boundary] <=> Riboflavin [cytosol]. t_Riboflavin, no gene assigned.
- Salicin [boundary] <=> Salicin [cytosol]. t_Salicin, no gene assigned.
- Sorbitol [boundary] <=> Sorbitol [cytosol]. t_Sorbitol, no gene assigned.
- Spermidine [boundary] <=> Spermidine [cytosol]. t_Spermidine, no gene assigned.
- Sucrose [boundary] <=> Sucrose [cytosol]. t_Sucrose, no gene assigned.
- Taurine [boundary] <=> Taurine [cytosol]. t_Taurine, no gene assigned.
- Thiamin [boundary] <=> Thiamin [cytosol]. t_Thiamin, no gene assigned.
- Thymidine [boundary] <=> Thymidine [cytosol]. t_Thymidine, no gene assigned.
- Thyminose [boundary] <=> Thyminose [cytosol]. t_Thyminose, no gene assigned.
- TRHL [boundary] <=> TRHL [cytosol]. t_TRHL, no gene assigned.
- Uracil [boundary] <=> Uracil [cytosol]. t_Uracil, no gene assigned.
- Uridine [boundary] <=> Uridine [cytosol]. t_Uridine, no gene assigned.
- Ursin [boundary] <=> Ursin [cytosol]. t_Ursin, no gene assigned.
- Mn2+ [boundary] <=> Mn2+ [cytosol]. t_Mn2+, no gene assigned.
- Formaldehyde [boundary] <=> Formaldehyde [cytosol]. t_Formaldehyde, no gene assigned.
- Fumarate [boundary] <=> Fumarate [cytosol]. t_Fumarate, no gene assigned.
- Adenine [boundary] <=> Adenine [cytosol]. t_Adenine, no gene assigned.
- Nicotinamide [boundary] <=> Nicotinamide [cytosol]. t_Nicotinamide, no gene assigned.
- 4-Hydroxybenzoate [boundary] <=> 4-Hydroxybenzoate [cytosol]. t_4-Hydroxybenzoate, no gene assigned.
- Co2+ [boundary] <=> Co2+ [cytosol]. t_Co2+, no gene assigned.
- D-Glutamate [boundary] <=> D-Glutamate [cytosol]. t_D-Glutamate, no gene assigned.
- Nitrate [boundary] <=> Nitrate [cytosol]. t_Nitrate, no gene assigned.
- Chorismate [boundary] <=> Chorismate [cytosol]. t_Chorismate, no gene assigned.
- Folate [boundary] <=> Folate [cytosol]. t_Folate, no gene assigned.
- N-Acetyl-D-mannosamine [boundary] <=> N-Acetyl-D-mannosamine [cytosol]. t_N-Acetyl-D-mannosamine, no gene assigned.
- Siroheme [boundary] <=> Siroheme [cytosol]. t_Siroheme, no gene assigned.
- Menaquinone 7 [boundary] <=> Menaquinone 7 [cytosol]. t_Menaquinone 7, no gene assigned.
- NADH [cytosol] + 5 H+ [cytosol] + Menaquinone 7 [cytosol] => NAD [cytosol] + mql7 [cytosol] + 4 H+ [extracellularC]. NADH dehydrogenase (menaquinone-7 & 4 protons) (EC 1.6.5.3), no gene assigned.
- NADH [cytosol] + 3 H+ [cytosol] + Menaquinone 7 [cytosol] => NAD [cytosol] + mql7 [cytosol] + 2 H+ [extracellularC]. NADH dehydrogenase (Menaquinone 7 & 2 protons), no gene assigned.
- 2-Demethylmenaquinone 8 [boundary] <=> 2-Demethylmenaquinone 8 [cytosol]. t_2-Demethylmenaquinone 8, no gene assigned.
- NADH [cytosol] + 2-Demethylmenaquinone 8 [cytosol] + H+ [extracellularC] => NAD [cytosol] + 2-Demethylmenaquinol 8 [cytosol]. NADH dehydrogenase (demethylmenaquinone-8 & 3 protons) (periplasm) (EC 1.6.5.3), no gene assigned.
- NADH [cytosol] + 3.8 H+ [cytosol] + 2-Demethylmenaquinone 8 [cytosol] => NAD [cytosol] + 2-Demethylmenaquinol 8 [cytosol] + 2.8 H+ [extracellularC]. NADH dehydrogenase (demethylmenaquinone-8 & 2.8 protons) (EC 1.6.5.3), no gene assigned.
- Menaquinone 8 [boundary] <=> Menaquinone 8 [cytosol]. t_Menaquinone 8, no gene assigned.
- NADH [cytosol] + 4 H+ [cytosol] + Menaquinone 8 [cytosol] => NAD [cytosol] + Menaquinol 8 [cytosol] + 3 H+ [extracellularC]. NADH dehydrogenase (menaquinone-8 & 3 protons) (periplasm) (EC 1.6.5.3), no gene assigned.
- NADH [cytosol] + 3 H+ [cytosol] + Menaquinone 8 [cytosol] => NAD [cytosol] + Menaquinol 8 [cytosol] + 2 H+ [extracellularC]. NADH dehydrogenase (menaquinone-8 & 2 protons) (EC 1.6.5.3), no gene assigned.
- Ubiquinone-8 [boundary] <=> Ubiquinone-8 [cytosol]. t_Ubiquinone-8, no gene assigned.
- 2-Oxobutyrate [boundary] <=> 2-Oxobutyrate [cytosol]. t_2-Oxobutyrate, no gene assigned.
- 3MOP [boundary] <=> 3MOP [cytosol]. t_3MOP, no gene assigned.
- ABEE [boundary] <=> ABEE [cytosol]. t_ABEE, no gene assigned.
- Neu5Ac [boundary] <=> Neu5Ac [cytosol]. t_Neu5Ac, no gene assigned.
- Glycerol-3-phosphate [boundary] <=> Glycerol-3-phosphate [cytosol]. t_Glycerol-3-phosphate, no gene assigned.
- H+ [boundary] <=> H+ [cytosol]. t_H+, no gene assigned.
- indol [boundary] <=> indol [cytosol]. t_indol, no gene assigned.
- Nicotinamide ribonucleotide [boundary] <=> Nicotinamide ribonucleotide [cytosol]. t_Nicotinamide ribonucleotide, no gene assigned.
- PAN [boundary] <=> PAN [cytosol]. t_PAN, no gene assigned.
- Pyridoxal phosphate [boundary] <=> Pyridoxal phosphate [cytosol]. t_Pyridoxal phosphate, no gene assigned.
- Zn2+ [boundary] <=> Zn2+ [cytosol]. t_Zn2+, no gene assigned.
- 1,2-Diacyl-sn-glycerol dioctadecanoyl [boundary] <=> 1,2-Diacyl-sn-glycerol dioctadecanoyl [cytosol]. t_1,2-Diacyl-sn-glycerol dioctadecanoyl, no gene assigned.
- meso-2,6-Diaminopimelate [boundary] <=> meso-2,6-Diaminopimelate [cytosol]. t_meso-2,6-Diaminopimelate, no gene assigned.
- L-Serine [boundary] <=> L-Serine [cytosol]. t_L-Serine, no gene assigned.
- D-Fructose [boundary] <=> D-Fructose [cytosol]. t_D-Fructose, no gene assigned.
- D-Mannose [boundary] <=> D-Mannose [cytosol]. t_D-Mannose, no gene assigned.
- Arachidonate [boundary] <=> Arachidonate [cytosol]. t_Arachidonate, no gene assigned.
- L-Rhamnose [boundary] <=> L-Rhamnose [cytosol]. t_L-Rhamnose, no gene assigned.
- beta D-Galactose [boundary] <=> beta D-Galactose [cytosol]. t_beta D-Galactose, no gene assigned.
- L-Fucose [boundary] <=> L-Fucose [cytosol]. t_L-Fucose, no gene assigned.
- Arabinan [boundary] <=> Arabinan [cytosol]. t_Arabinan, no gene assigned.
- Starch [boundary] <=> Starch [cytosol]. t_Starch, no gene assigned.
- octanoate [boundary] <=> octanoate [cytosol]. t_octanoate, no gene assigned.
- Melibiose [boundary] <=> Melibiose [cytosol]. t_Melibiose, no gene assigned.
- Linolenate [boundary] <=> Linolenate [cytosol]. t_Linolenate, no gene assigned.
- Amylose [boundary] <=> Amylose [cytosol]. t_Amylose, no gene assigned.
- Linoleate [boundary] <=> Linoleate [cytosol]. t_Linoleate, no gene assigned.
- Melitose [boundary] <=> Melitose [cytosol]. t_Raffinose_Melitose, no gene assigned.
- Isovaleric acid [boundary] <=> Isovaleric acid [cytosol]. t_Isovaleric_acid, no gene assigned.
- H2O2 [boundary] <=> H2O2 [cytosol]. t_H2O2, no gene assigned.
- NO [boundary] <=> NO [cytosol]. t_Nitric_oxide, no gene assigned.
- NADH [cytosol] + 4 H+ [cytosol] + Ubiquinone-8 [cytosol] => NAD [cytosol] + Ubiquinol-8 [cytosol] + 3 H+ [extracellularC]. NADH dehydrogenase (ubiquinone-8 & 3 protons) (periplasm) (EC 1.6.5.3), no gene assigned.
- QH2 [cytosol] => Q [cytosol] + 2 H+ [extracellularC]. NADH:ubiquinone oxidoreductase (EC 1.6.5.3, 1.6.99.3), no gene assigned.
- NADH [cytosol] + 5 H+ [cytosol] + Ubiquinone-8 [cytosol] => NAD [cytosol] + Ubiquinol-8 [cytosol] + 4 H+ [extracellularC]. NADH dehydrogenase (ubiquinone-8 & 4 protons) (EC 1.6.5.3), no gene assigned.
- NADH [cytosol] + 5 H+ [cytosol] + methylmenaquinone 7 [cytosol] => NAD [cytosol] + methymenaquinol 7 [cytosol] + 4 H+ [extracellularC]. NADH dehydrogenase (methylmenaquinone-7 & 4 protons) (EC 1.6.5.3), no gene assigned.
- NADH [cytosol] + 4.5 H+ [cytosol] + Ubiquinone-8 [cytosol] => NAD [cytosol] + Ubiquinol-8 [cytosol] + 3.5 H+ [extracellularC]. NADH dehydrogenase (ubiquinone-8 & 3.5 protons) (EC 1.6.5.3), no gene assigned.
- Sulfite [boundary] <=> Sulfite [cytosol]. t_Sulfite, no gene assigned.